One subsystem of AGORA2 Escherichia coli KTE212, a genome-scale metabolic model of Escherichia coli KTE212, version 2.01: 1162 reactions (part 6 of 6).

- SCH 57871 Glucuronide [extracellular space] <-> SCH 57871 Glucuronide [periplasm]. SCH 57871 Glucuronide diffusion extracellular to periplasm, no gene assigned.
- H+ [periplasm] + SCH 57871 Glucuronide [periplasm] -> H+ [cytosol] + SCH 57871 Glucuronide [cytosol]. Glucuronate transport in via proton symport SCH 57871 Glucuronide, periplasmatic, no gene assigned.
- SCH 57871 [cytosol] -> SCH 57871 [periplasm]. beta-glucuronidase reaction product export SCH 57871, periplasmatic, no gene assigned.
- SCH 57871 [extracellular space] <-> SCH 57871 [periplasm]. SCH 57871 diffusion extracellular to periplasm, no gene assigned.
- selenite [extracellular space] <-> selenite [periplasm]. selenite diffusion extracellular to periplasm, no gene assigned.
- selenate [extracellular space] <-> selenate [periplasm]. selenate diffusion extracellular to periplasm, no gene assigned.
- D-serine [extracellular space] <-> D-serine [periplasm]. D-serine diffusion extracellular to periplasm, no gene assigned.
- H+ [periplasm] + D-serine [periplasm] <-> H+ [cytosol] + D-serine [cytosol]. d_Serine transport via proton symport, periplasmatic, no gene assigned.
- L-serine [extracellular space] <-> L-serine [periplasm]. L-serine diffusion extracellular to periplasm, no gene assigned.
- H+ [periplasm] + L-serine [periplasm] -> H+ [cytosol] + L-serine [cytosol]. Major Facilitator (Mfs) Tcdb:2.A.18.8.1, periplasmatic, no gene assigned.
- L-serine [periplasm] <-> L-serine [cytosol]. Major Facilitator (Mfs) Tcdb:2.A.1.44.1, periplasmatic, no gene assigned.
- Nw 1689 Acyl Glucuronide [extracellular space] <-> Nw 1689 Acyl Glucuronide [periplasm]. Nw 1689 Acyl Glucuronide diffusion extracellular to periplasm, no gene assigned.
- H+ [periplasm] + Nw 1689 Acyl Glucuronide [periplasm] -> H+ [cytosol] + Nw 1689 Acyl Glucuronide [cytosol]. Glucuronate transport in via proton symport Nw 1689 Acyl Glucuronide, periplasmatic, no gene assigned.
- Nw 1689 (N-Dealkylated Safinamide) [cytosol] -> Nw 1689 (N-Dealkylated Safinamide) [periplasm]. beta-glucuronidase reaction product export Nw 1689 (N-Dealkylated Safinamide), periplasmatic, no gene assigned.
- Nw 1689 (N-Dealkylated Safinamide) [extracellular space] <-> Nw 1689 (N-Dealkylated Safinamide) [periplasm]. Nw 1689 (N-Dealkylated Safinamide) diffusion extracellular to periplasm, no gene assigned.
- Sulfathiazole Glucuronide [extracellular space] <-> Sulfathiazole Glucuronide [periplasm]. Sulfathiazole Glucuronide diffusion extracellular to periplasm, no gene assigned.
- H+ [periplasm] + Sulfathiazole Glucuronide [periplasm] -> H+ [cytosol] + Sulfathiazole Glucuronide [cytosol]. Glucuronate transport in via proton symport Sulfathiazole Glucuronide, periplasmatic, no gene assigned.
- Sulfathiazole [cytosol] -> Sulfathiazole [periplasm]. beta-glucuronidase reaction product export Sulfathiazole, periplasmatic, no gene assigned.
- Sulfathiazole [extracellular space] <-> Sulfathiazole [periplasm]. Sulfathiazole diffusion extracellular to periplasm, no gene assigned.
- Siroheme [extracellular space] <-> Siroheme [periplasm]. Siroheme diffusion extracellular to periplasm, no gene assigned.
- ATP [cytosol] + H2O [cytosol] + Siroheme [periplasm] -> ADP [cytosol] + H+ [cytosol] + phosphate [cytosol] + Siroheme [cytosol]. Siroheme transport via ABC system, periplasmatic, no gene assigned.
- simvastatin-acyl-glucuronide [extracellular space] <-> simvastatin-acyl-glucuronide [periplasm]. simvastatin-acyl-glucuronide diffusion extracellular to periplasm, no gene assigned.
- H+ [periplasm] + simvastatin-acyl-glucuronide [periplasm] -> H+ [cytosol] + simvastatin-acyl-glucuronide [cytosol]. Glucuronate transport in via proton symport simvastatin-acyl-glucuronide, periplasmatic, no gene assigned.
- 2-Sulfamoylacetylphenol Glucuronide [extracellular space] <-> 2-Sulfamoylacetylphenol Glucuronide [periplasm]. 2-Sulfamoylacetylphenol Glucuronide diffusion extracellular to periplasm, no gene assigned.
- H+ [periplasm] + 2-Sulfamoylacetylphenol Glucuronide [periplasm] -> H+ [cytosol] + 2-Sulfamoylacetylphenol Glucuronide [cytosol]. Glucuronate transport in via proton symport 2-Sulfamoylacetylphenol Glucuronide, periplasmatic, no gene assigned.
- 2-Sulfamoylacetylphenol [cytosol] -> 2-Sulfamoylacetylphenol [periplasm]. beta-glucuronidase reaction product export 2-Sulfamoylacetylphenol, periplasmatic, no gene assigned.
- 2-Sulfamoylacetylphenol [extracellular space] <-> 2-Sulfamoylacetylphenol [periplasm]. 2-Sulfamoylacetylphenol diffusion extracellular to periplasm, no gene assigned.
- simvastatin dihydroxy acid form [cytosol] -> simvastatin dihydroxy acid form [periplasm]. beta-glucuronidase reaction product export simvastatin dihydroxy acid form, periplasmatic, no gene assigned.
- simvastatin dihydroxy acid form [extracellular space] <-> simvastatin dihydroxy acid form [periplasm]. simvastatin dihydroxy acid form diffusion extracellular to periplasm, no gene assigned.
- SN38 glucuronide [extracellular space] <-> SN38 glucuronide [periplasm]. SN38 glucuronide diffusion extracellular to periplasm, no gene assigned.
- H+ [periplasm] + SN38 glucuronide [periplasm] -> H+ [cytosol] + SN38 glucuronide [cytosol]. Glucuronate transport in via proton symport SN38 glucuronide, periplasmatic, no gene assigned.
- SN-38 [cytosol] -> SN-38 [periplasm]. beta-glucuronidase reaction product export SN-38 (active metabolite of irinotecan), periplasmatic, no gene assigned.
- SN-38 [extracellular space] <-> SN-38 [periplasm]. SN-38 diffusion extracellular to periplasm, no gene assigned.
- sulfate [extracellular space] <-> sulfate [periplasm]. sulfate diffusion extracellular to periplasm, no gene assigned.
- H+ [periplasm] + sulfate [periplasm] <-> H+ [cytosol] + sulfate [cytosol]. sulfate transport in via proton symport, periplasmatic, no gene assigned.
- ATP [cytosol] + H2O [cytosol] + sulfate [periplasm] -> ADP [cytosol] + H+ [cytosol] + phosphate [cytosol] + sulfate [cytosol]. sulfate transport via ABC system, periplasmatic (EC 3.6.3.25), no gene assigned.
- Spermidine [extracellular space] <-> Spermidine [periplasm]. Spermidine diffusion extracellular to periplasm, no gene assigned.
- ATP [cytosol] + H2O [cytosol] + Spermidine [periplasm] -> ADP [cytosol] + H+ [cytosol] + phosphate [cytosol] + Spermidine [cytosol]. spermidine transport via ABC system, periplasmatic (EC 3.6.3.31), no gene assigned.
- Sulfinpyrazone Glucuronide [extracellular space] <-> Sulfinpyrazone Glucuronide [periplasm]. Sulfinpyrazone Glucuronide diffusion extracellular to periplasm, no gene assigned.
- H+ [periplasm] + Sulfinpyrazone Glucuronide [periplasm] -> H+ [cytosol] + Sulfinpyrazone Glucuronide [cytosol]. Glucuronate transport in via proton symport Sulfinpyrazone Glucuronide, periplasmatic, no gene assigned.
- Sulfinpyrazone Sulfone Glucuronide [extracellular space] <-> Sulfinpyrazone Sulfone Glucuronide [periplasm]. Sulfinpyrazone Sulfone Glucuronide diffusion extracellular to periplasm, no gene assigned.
- H+ [periplasm] + Sulfinpyrazone Sulfone Glucuronide [periplasm] -> H+ [cytosol] + Sulfinpyrazone Sulfone Glucuronide [cytosol]. Glucuronate transport in via proton symport Sulfinpyrazone Sulfone Glucuronide, periplasmatic, no gene assigned.
- Sulfinpyrazone Sulfone [cytosol] -> Sulfinpyrazone Sulfone [periplasm]. beta-glucuronidase reaction product export Sulfinpyrazone Sulfone, periplasmatic, no gene assigned.
- Sulfinpyrazone Sulfone [extracellular space] <-> Sulfinpyrazone Sulfone [periplasm]. Sulfinpyrazone Sulfone diffusion extracellular to periplasm, no gene assigned.
- Sulfinpyrazone [cytosol] -> Sulfinpyrazone [periplasm]. beta-glucuronidase reaction product export Sulfinpyrazone, periplasmatic, no gene assigned.
- Sulfinpyrazone [extracellular space] <-> Sulfinpyrazone [periplasm]. Sulfinpyrazone diffusion extracellular to periplasm, no gene assigned.
- Sitagliptin M3 (Ether Glucuronide Conjugate Of A Hydroxylated Derivative) [extracellular space] <-> Sitagliptin M3 (Ether Glucuronide Conjugate Of A Hydroxylated Derivative) [periplasm]. Sitagliptin M3 (Ether Glucuronide Conjugate Of A Hydroxylated Derivative) diffusion extracellular to periplasm, no gene assigned.
- H+ [periplasm] + Sitagliptin M3 (Ether Glucuronide Conjugate Of A Hydroxylated Derivative) [periplasm] -> H+ [cytosol] + Sitagliptin M3 (Ether Glucuronide Conjugate Of A Hydroxylated Derivative) [cytosol]. Glucuronate transport in via proton symport Sitagliptin M3 (Ether Glucuronide Conjugate Of A Hydroxylated Derivative), periplasm... <Preview truncated at 128 characters>, no gene assigned.
- Sitagliptin M4 (N-Carbomyl Glucuronide Conjugate) [extracellular space] <-> Sitagliptin M4 (N-Carbomyl Glucuronide Conjugate) [periplasm]. Sitagliptin M4 (N-Carbomyl Glucuronide Conjugate) diffusion extracellular to periplasm, no gene assigned.
- H+ [periplasm] + Sitagliptin M4 (N-Carbomyl Glucuronide Conjugate) [periplasm] -> H+ [cytosol] + Sitagliptin M4 (N-Carbomyl Glucuronide Conjugate) [cytosol]. Glucuronate transport in via proton symport Sitagliptin M4 (N-Carbomyl Glucuronide Conjugate), periplasmatic, no gene assigned.
- Sitagliptin [cytosol] -> Sitagliptin [periplasm]. beta-glucuronidase reaction product export Sitagliptin, periplasmatic, no gene assigned.
- Sitagliptin [extracellular space] <-> Sitagliptin [periplasm]. Sitagliptin diffusion extracellular to periplasm, no gene assigned.
- Stachyose [extracellular space] <-> Stachyose [periplasm]. Stachyose diffusion extracellular to periplasm, no gene assigned.
- ATP [cytosol] + H2O [cytosol] + Stachyose [periplasm] -> ADP [cytosol] + H+ [cytosol] + phosphate [cytosol] + Stachyose [cytosol]. stachyose transport via ABC system (import), periplasmatic, no gene assigned.
- Sucrose [extracellular space] <-> Sucrose [periplasm]. Sucrose diffusion extracellular to periplasm, no gene assigned.
- Phosphoenolpyruvate [cytosol] + Sucrose [periplasm] -> Pyruvate [cytosol] + Sucrose 6-phosphate [cytosol]. sucrose transport via PEP:Pyr PTS, periplasmatic, no gene assigned.
- sulfoacetate [extracellular space] <-> sulfoacetate [periplasm]. sulfoacetate diffusion extracellular to periplasm, no gene assigned.
- ATP [cytosol] + H2O [cytosol] + sulfoacetate [periplasm] -> ADP [cytosol] + H+ [cytosol] + phosphate [cytosol] + sulfoacetate [cytosol]. sulfoacetate transport via ABC system, periplasmatic, no gene assigned.
- S-4-Hydroxywarfarin Glucuronate [extracellular space] <-> S-4-Hydroxywarfarin Glucuronate [periplasm]. S-4-Hydroxywarfarin Glucuronate diffusion extracellular to periplasm, no gene assigned.
- S-4-Hydroxywarfarin Glucuronate [periplasm] + H+ [periplasm] -> S-4-Hydroxywarfarin Glucuronate [cytosol] + H+ [cytosol]. Glucuronate transport in via proton symport S-4-Hydroxywarfarin Glucuronate, periplasmatic, no gene assigned.
- S-4-Hydroxywarfarin [cytosol] -> S-4-Hydroxywarfarin [periplasm]. beta-glucuronidase reaction product export S-4-Hydroxywarfarin, periplasmatic, no gene assigned.
- S-4-Hydroxywarfarin [extracellular space] <-> S-4-Hydroxywarfarin [periplasm]. S-4-Hydroxywarfarin diffusion extracellular to periplasm, no gene assigned.
- S-6-Hydroxywarfarin Glucuronate [extracellular space] <-> S-6-Hydroxywarfarin Glucuronate [periplasm]. S-6-Hydroxywarfarin Glucuronate diffusion extracellular to periplasm, no gene assigned.
- S-6-Hydroxywarfarin Glucuronate [periplasm] + H+ [periplasm] -> S-6-Hydroxywarfarin Glucuronate [cytosol] + H+ [cytosol]. Glucuronate transport in via proton symport S-6-Hydroxywarfarin Glucuronate, periplasmatic, no gene assigned.
- S-6-Hydroxywarfarin [cytosol] -> S-6-Hydroxywarfarin [periplasm]. beta-glucuronidase reaction product export S-6-Hydroxywarfarin, periplasmatic, no gene assigned.
- S-6-Hydroxywarfarin [extracellular space] <-> S-6-Hydroxywarfarin [periplasm]. S-6-Hydroxywarfarin diffusion extracellular to periplasm, no gene assigned.
- D-Tagaturonate [extracellular space] <-> D-Tagaturonate [periplasm]. D-Tagaturonate diffusion extracellular to periplasm, no gene assigned.
- ATP [cytosol] + H2O [cytosol] + D-Tagaturonate [periplasm] -> ADP [cytosol] + H+ [cytosol] + phosphate [cytosol] + D-Tagaturonate [cytosol]. D-Tagaturonate transport via ABC system, periplasmatic, no gene assigned.
- N-(2-Methyl-3-Chlorophenyl)-Anthranilic Acid [extracellular space] <-> N-(2-Methyl-3-Chlorophenyl)-Anthranilic Acid [periplasm]. N-(2-Methyl-3-Chlorophenyl)-Anthranilic Acid diffusion extracellular to periplasm, no gene assigned.
- H+ [periplasm] + N-(2-Methyl-3-Chlorophenyl)-Anthranilic Acid [periplasm] -> H+ [cytosol] + N-(2-Methyl-3-Chlorophenyl)-Anthranilic Acid [cytosol]. Glucuronate transport in via proton symport N-(2-Methyl-3-Chlorophenyl)-Anthranilic Acid, periplasmatic, no gene assigned.
- Taurine [extracellular space] <-> Taurine [periplasm]. Taurine diffusion extracellular to periplasm, no gene assigned.
- ATP [cytosol] + H2O [cytosol] + Taurine [periplasm] -> ADP [cytosol] + H+ [cytosol] + phosphate [cytosol] + Taurine [cytosol]. taurine transport via ABC system, periplasmatic (EC 3.6.3.36), no gene assigned.
- taurocholate [extracellular space] <-> taurocholate [periplasm]. Taurocholate diffusion extracellular to periplasm, no gene assigned.
- taurochenodeoxycholate [extracellular space] <-> taurochenodeoxycholate [periplasm]. taurochenodeoxycholate diffusion extracellular to periplasm, no gene assigned.
- Taurodeoxycholic acid [extracellular space] <-> Taurodeoxycholic acid [periplasm]. Taurodeoxycholic acid diffusion extracellular to periplasm, no gene assigned.
- Troglitazone Glucuronide [extracellular space] <-> Troglitazone Glucuronide [periplasm]. Troglitazone Glucuronide diffusion extracellular to periplasm, no gene assigned.
- H+ [periplasm] + Troglitazone Glucuronide [periplasm] -> H+ [cytosol] + Troglitazone Glucuronide [cytosol]. Glucuronate transport in via proton symport Troglitazone Glucuronide, periplasmatic, no gene assigned.
- Troglitazone [cytosol] -> Troglitazone [periplasm]. beta-glucuronidase reaction product export Troglitazone, periplasmatic, no gene assigned.
- Troglitazone [extracellular space] <-> Troglitazone [periplasm]. Troglitazone diffusion extracellular to periplasm, no gene assigned.
- 5,6,7,8-Tetrahydrofolate [cytosol] -> 5,6,7,8-Tetrahydrofolate [periplasm]. Tetrahydrofolate secretion, periplasmatic, no gene assigned.
- 5,6,7,8-Tetrahydrofolate [extracellular space] <-> 5,6,7,8-Tetrahydrofolate [periplasm]. 5,6,7,8-Tetrahydrofolate diffusion extracellular to periplasm, no gene assigned.
- Thiamin [extracellular space] <-> Thiamin [periplasm]. Thiamin diffusion extracellular to periplasm, no gene assigned.
- ATP [cytosol] + H2O [cytosol] + Thiamin [periplasm] -> ADP [cytosol] + H+ [cytosol] + phosphate [cytosol] + Thiamin [cytosol]. thiamine transport via ABC system, periplasmatic, no gene assigned.
- Thiamin [cytosol] -> Thiamin [periplasm]. Thiamine export via diffusion, periplasmatic, no gene assigned.
- L-threonine [extracellular space] <-> L-threonine [periplasm]. L-threonine diffusion extracellular to periplasm, no gene assigned.
- H+ [periplasm] + L-threonine [periplasm] <-> H+ [cytosol] + L-threonine [cytosol]. L-threonine reversible transport via proton symport, periplasmatic, no gene assigned.
- thiomethyl-sulphoxide-conjugate-acetaminophen [cytosol] -> thiomethyl-sulphoxide-conjugate-acetaminophen [periplasm]. beta-glucuronidase reaction product export thiomethyl-sulphoxide-conjugate-acetaminophen, periplasmatic, no gene assigned.
- thiomethyl-sulphoxide-conjugate-acetaminophen [extracellular space] <-> thiomethyl-sulphoxide-conjugate-acetaminophen [periplasm]. thiomethyl-sulphoxide-conjugate-acetaminophen diffusion extracellular to periplasm, no gene assigned.
- Thymidine [extracellular space] <-> Thymidine [periplasm]. Thymidine diffusion extracellular to periplasm, no gene assigned.
- H+ [periplasm] + Thymidine [periplasm] <-> H+ [cytosol] + Thymidine [cytosol]. Thymidine Transport in via Proton Symport Reversible, periplasmatic, no gene assigned.
- Sodium [periplasm] + Thymidine [periplasm] -> Sodium [cytosol] + Thymidine [cytosol]. Thymidine Transport in via Sodium Symport, periplasmatic, no gene assigned.
- Tolfenamic Acid 1A [cytosol] -> Tolfenamic Acid 1A [periplasm]. beta-glucuronidase reaction product export Tolfenamic Acid 1A, periplasmatic, no gene assigned.
- Tolfenamic Acid 1A [extracellular space] <-> Tolfenamic Acid 1A [periplasm]. Tolfenamic Acid 1A diffusion extracellular to periplasm, no gene assigned.
- Tolfenamic Acid 1B [cytosol] -> Tolfenamic Acid 1B [periplasm]. beta-glucuronidase reaction product export Tolfenamic Acid 1B, periplasmatic, no gene assigned.
- Tolfenamic Acid 1B [extracellular space] <-> Tolfenamic Acid 1B [periplasm]. Tolfenamic Acid 1B diffusion extracellular to periplasm, no gene assigned.
- Tolfenamic Acid 1X [cytosol] -> Tolfenamic Acid 1X [periplasm]. beta-glucuronidase reaction product export Tolfenamic Acid 1X, periplasmatic, no gene assigned.
- Tolfenamic Acid 1X [extracellular space] <-> Tolfenamic Acid 1X [periplasm]. Tolfenamic Acid 1X diffusion extracellular to periplasm, no gene assigned.
- Tolfenamic Acid 2A [cytosol] -> Tolfenamic Acid 2A [periplasm]. beta-glucuronidase reaction product export Tolfenamic Acid 2A, periplasmatic, no gene assigned.
- Tolfenamic Acid 2A [extracellular space] <-> Tolfenamic Acid 2A [periplasm]. Tolfenamic Acid 2A diffusion extracellular to periplasm, no gene assigned.
- Tolfenamic Acid 2 [cytosol] -> Tolfenamic Acid 2 [periplasm]. beta-glucuronidase reaction product export Tolfenamic Acid 2, periplasmatic, no gene assigned.
- Tolfenamic Acid 2 [extracellular space] <-> Tolfenamic Acid 2 [periplasm]. Tolfenamic Acid 2 diffusion extracellular to periplasm, no gene assigned.
- Tolfenamic Acid 3 [cytosol] -> Tolfenamic Acid 3 [periplasm]. beta-glucuronidase reaction product export Tolfenamic Acid 3, periplasmatic, no gene assigned.
- Tolfenamic Acid 3 [extracellular space] <-> Tolfenamic Acid 3 [periplasm]. Tolfenamic Acid 3 diffusion extracellular to periplasm, no gene assigned.
- Tolfenamic Acid 4 [cytosol] -> Tolfenamic Acid 4 [periplasm]. beta-glucuronidase reaction product export Tolfenamic Acid 4, periplasmatic, no gene assigned.
- Tolfenamic Acid 4 [extracellular space] <-> Tolfenamic Acid 4 [periplasm]. Tolfenamic Acid 4 diffusion extracellular to periplasm, no gene assigned.
- N-(2-Hydroxymethyl-3-Chlorophenyl)-Anthranilic Acid [extracellular space] <-> N-(2-Hydroxymethyl-3-Chlorophenyl)-Anthranilic Acid [periplasm]. N-(2-Hydroxymethyl-3-Chlorophenyl)-Anthranilic Acid  diffusion extracellular to periplasm, no gene assigned.
- H+ [periplasm] + N-(2-Hydroxymethyl-3-Chlorophenyl)-Anthranilic Acid [periplasm] -> H+ [cytosol] + N-(2-Hydroxymethyl-3-Chlorophenyl)-Anthranilic Acid [cytosol]. Glucuronate transport in via proton symport N-(2-Hydroxymethyl-3-Chlorophenyl)-Anthranilic Acid, periplasmatic, no gene assigned.
- N-(2-Hydroxymethyl-3-Chloro-4-Hydroxyphenyl)-Anthranilic Acid [extracellular space] <-> N-(2-Hydroxymethyl-3-Chloro-4-Hydroxyphenyl)-Anthranilic Acid [periplasm]. N-(2-Hydroxymethyl-3-Chloro-4-Hydroxyphenyl)-Anthranilic Acid  diffusion extracellular to periplasm, no gene assigned.
- H+ [periplasm] + N-(2-Hydroxymethyl-3-Chloro-4-Hydroxyphenyl)-Anthranilic Acid [periplasm] -> H+ [cytosol] + N-(2-Hydroxymethyl-3-Chloro-4-Hydroxyphenyl)-Anthranilic Acid [cytosol]. Glucuronate transport in via proton symport N-(2-Hydroxymethyl-3-Chloro-4-Hydroxyphenyl)-Anthranilic Acid, periplasmatic, no gene assigned.
- N-(2-Formyl-3-Chlorophenyl) Anthranilic Acid [extracellular space] <-> N-(2-Formyl-3-Chlorophenyl) Anthranilic Acid [periplasm]. N-(2-Formyl-3-Chlorophenyl) Anthranilic Acid  diffusion extracellular to periplasm, no gene assigned.
- H+ [periplasm] + N-(2-Formyl-3-Chlorophenyl) Anthranilic Acid [periplasm] -> H+ [cytosol] + N-(2-Formyl-3-Chlorophenyl) Anthranilic Acid [cytosol]. Glucuronate transport in via proton symport N-(2-Formyl-3-Chlorophenyl) Anthranilic Acid, periplasmatic, no gene assigned.
- Tolfenamic Acid M4A [extracellular space] <-> Tolfenamic Acid M4A [periplasm]. Tolfenamic Acid M4A diffusion extracellular to periplasm, no gene assigned.
- H+ [periplasm] + Tolfenamic Acid M4A [periplasm] -> H+ [cytosol] + Tolfenamic Acid M4A [cytosol]. Glucuronate transport in via proton symport Tolfenamic Acid M4A, periplasmatic, no gene assigned.
- N-(2-Methyl-3- Chloro-4-Hydroxyphenyl)-Anthranilic Acid [extracellular space] <-> N-(2-Methyl-3- Chloro-4-Hydroxyphenyl)-Anthranilic Acid [periplasm]. N-(2-Methyl-3- Chloro-4-Hydroxyphenyl)-Anthranilic Acid  diffusion extracellular to periplasm, no gene assigned.
- H+ [periplasm] + N-(2-Methyl-3- Chloro-4-Hydroxyphenyl)-Anthranilic Acid [periplasm] -> H+ [cytosol] + N-(2-Methyl-3- Chloro-4-Hydroxyphenyl)-Anthranilic Acid [cytosol]. Glucuronate transport in via proton symport N-(2-Methyl-3- Chloro-4-Hydroxyphenyl)-Anthranilic Acid, periplasmatic, no gene assigned.
- Tolfenamic Acid M5A [extracellular space] <-> Tolfenamic Acid M5A [periplasm]. Tolfenamic Acid M5A diffusion extracellular to periplasm, no gene assigned.
- H+ [periplasm] + Tolfenamic Acid M5A [periplasm] -> H+ [cytosol] + Tolfenamic Acid M5A [cytosol]. Glucuronate transport in via proton symport Tolfenamic Acid M5A, periplasmatic, no gene assigned.
- Tolfenamic Acid M5B [extracellular space] <-> Tolfenamic Acid M5B [periplasm]. Tolfenamic Acid M5B diffusion extracellular to periplasm, no gene assigned.
- H+ [periplasm] + Tolfenamic Acid M5B [periplasm] -> H+ [cytosol] + Tolfenamic Acid M5B [cytosol]. Glucuronate transport in via proton symport Tolfenamic Acid M5B, periplasmatic, no gene assigned.
- N-(2-Methyl-3-Chloro-5-Hydroxyphenyl)-Anthranilic Acid [extracellular space] <-> N-(2-Methyl-3-Chloro-5-Hydroxyphenyl)-Anthranilic Acid [periplasm]. N-(2-Methyl-3-Chloro-5-Hydroxyphenyl)-Anthranilic Acid  diffusion extracellular to periplasm, no gene assigned.
- H+ [periplasm] + N-(2-Methyl-3-Chloro-5-Hydroxyphenyl)-Anthranilic Acid [periplasm] -> H+ [cytosol] + N-(2-Methyl-3-Chloro-5-Hydroxyphenyl)-Anthranilic Acid [cytosol]. Glucuronate transport in via proton symport N-(2-Methyl-3-Chloro-5-Hydroxyphenyl)-Anthranilic Acid, periplasmatic, no gene assigned.
- N-(2-Methyl-3-Chloro-5-Hydroxyphenyl)-Anthranilic Acid [cytosol] -> N-(2-Methyl-3-Chloro-5-Hydroxyphenyl)-Anthranilic Acid [periplasm]. beta-glucuronidase reaction product export N-(2-Methyl-3-Chloro-5-Hydroxyphenyl)-Anthranilic Acid, periplasmatic, no gene assigned.
- N-(2-Carboxy-3-Chlorophenyl)-Anthranilic Acid [extracellular space] <-> N-(2-Carboxy-3-Chlorophenyl)-Anthranilic Acid [periplasm]. N-(2-Carboxy-3-Chlorophenyl)-Anthranilic Acid  diffusion extracellular to periplasm, no gene assigned.
- H+ [periplasm] + N-(2-Carboxy-3-Chlorophenyl)-Anthranilic Acid [periplasm] -> H+ [cytosol] + N-(2-Carboxy-3-Chlorophenyl)-Anthranilic Acid [cytosol]. Glucuronate transport in via proton symport N-(2-Carboxy-3-Chlorophenyl)-Anthranilic Acid, periplasmatic, no gene assigned.
- N-(2-Methyl-3-Chloro-4-Metoxyphenyl)-Anthranilic Acid [extracellular space] <-> N-(2-Methyl-3-Chloro-4-Metoxyphenyl)-Anthranilic Acid [periplasm]. N-(2-Methyl-3-Chloro-4-Metoxyphenyl)-Anthranilic Acid  diffusion extracellular to periplasm, no gene assigned.
- H+ [periplasm] + N-(2-Methyl-3-Chloro-4-Metoxyphenyl)-Anthranilic Acid [periplasm] -> H+ [cytosol] + N-(2-Methyl-3-Chloro-4-Metoxyphenyl)-Anthranilic Acid [cytosol]. Glucuronate transport in via proton symport N-(2-Methyl-3-Chloro-4-Metoxyphenyl)-Anthranilic Acid, periplasmatic, no gene assigned.
- Tolfenamic Acid [cytosol] -> Tolfenamic Acid [periplasm]. beta-glucuronidase reaction product export Tolfenamic Acid, periplasmatic, no gene assigned.
- Tolfenamic Acid [extracellular space] <-> Tolfenamic Acid [periplasm]. Tolfenamic Acid diffusion extracellular to periplasm, no gene assigned.
- Telmisartan Glucuronide [extracellular space] <-> Telmisartan Glucuronide [periplasm]. Telmisartan Glucuronide diffusion extracellular to periplasm, no gene assigned.
- H+ [periplasm] + Telmisartan Glucuronide [periplasm] -> H+ [cytosol] + Telmisartan Glucuronide [cytosol]. Glucuronate transport in via proton symport Telmisartan Glucuronide, periplasmatic, no gene assigned.
- Telmisartan [cytosol] -> Telmisartan [periplasm]. beta-glucuronidase reaction product export Telmisartan, periplasmatic, no gene assigned.
- Telmisartan [extracellular space] <-> Telmisartan [periplasm]. Telmisartan diffusion extracellular to periplasm, no gene assigned.
- thiomethyl-conjugate-acetaminophen [cytosol] -> thiomethyl-conjugate-acetaminophen [periplasm]. beta-glucuronidase reaction product export thiomethyl-conjugate-acetaminophen, periplasmatic, no gene assigned.
- thiomethyl-conjugate-acetaminophen [extracellular space] <-> thiomethyl-conjugate-acetaminophen [periplasm]. thiomethyl-conjugate-acetaminophen diffusion extracellular to periplasm, no gene assigned.
- Trimethylamine N-oxide [extracellular space] <-> Trimethylamine N-oxide [periplasm]. Trimethylamine N-oxide diffusion extracellular to periplasm, no gene assigned.
- trimethylamine [extracellular space] <-> trimethylamine [periplasm]. trimethylamine diffusion extracellular to periplasm, no gene assigned.
- Tolcapone N-Acetyl Amino Glucuronide [extracellular space] <-> Tolcapone N-Acetyl Amino Glucuronide [periplasm]. Tolcapone N-Acetyl Amino Glucuronide diffusion extracellular to periplasm, no gene assigned.
- H+ [periplasm] + Tolcapone N-Acetyl Amino Glucuronide [periplasm] -> H+ [cytosol] + Tolcapone N-Acetyl Amino Glucuronide [cytosol]. Glucuronate transport in via proton symport Tolcapone N-Acetyl Amino Glucuronide, periplasmatic, no gene assigned.
- Tolcapone N-Acetyl Amino Metabolite [cytosol] -> Tolcapone N-Acetyl Amino Metabolite [periplasm]. beta-glucuronidase reaction product export Tolcapone N-Acetyl Amino Metabolite, periplasmatic, no gene assigned.
- Tolcapone N-Acetyl Amino Metabolite [extracellular space] <-> Tolcapone N-Acetyl Amino Metabolite [periplasm]. Tolcapone N-Acetyl Amino Metabolite diffusion extracellular to periplasm, no gene assigned.
- Tolcapone Amine Glucuronide [extracellular space] <-> Tolcapone Amine Glucuronide [periplasm]. Tolcapone Amine Glucuronide diffusion extracellular to periplasm, no gene assigned.
- H+ [periplasm] + Tolcapone Amine Glucuronide [periplasm] -> H+ [cytosol] + Tolcapone Amine Glucuronide [cytosol]. Glucuronate transport in via proton symport Tolcapone Amine Glucuronide, periplasmatic, no gene assigned.
- Tolcapone Amine Derivative [cytosol] -> Tolcapone Amine Derivative [periplasm]. beta-glucuronidase reaction product export Tolcapone Amine Derivative, periplasmatic, no gene assigned.
- Tolcapone Amine Derivative [extracellular space] <-> Tolcapone Amine Derivative [periplasm]. Tolcapone Amine Derivative diffusion extracellular to periplasm, no gene assigned.
- Tolcapone 3-Beta-D-Glucuronide [extracellular space] <-> Tolcapone 3-Beta-D-Glucuronide [periplasm]. Tolcapone 3-Beta-D-Glucuronide diffusion extracellular to periplasm, no gene assigned.
- H+ [periplasm] + Tolcapone 3-Beta-D-Glucuronide [periplasm] -> H+ [cytosol] + Tolcapone 3-Beta-D-Glucuronide [cytosol]. Glucuronate transport in via proton symport Tolcapone 3-Beta-D-Glucuronide, periplasmatic, no gene assigned.
- Tolcapone [cytosol] -> Tolcapone [periplasm]. beta-glucuronidase reaction product export Tolcapone?Ñ?è, periplasmatic, no gene assigned.
- Tolcapone [extracellular space] <-> Tolcapone [periplasm]. Tolcapone?Ñ?è diffusion extracellular to periplasm, no gene assigned.
- Tempol Hydroxylamine [cytosol] -> Tempol Hydroxylamine [periplasm]. beta-glucuronidase reaction product export Tempol Hydroxylamine, periplasmatic, no gene assigned.
- Tempol Hydroxylamine [extracellular space] <-> Tempol Hydroxylamine [periplasm]. Tempol Hydroxylamine diffusion extracellular to periplasm, no gene assigned.
- Tempol 1-O-Glucuronide And 4-O-Glucoside [extracellular space] <-> Tempol 1-O-Glucuronide And 4-O-Glucoside [periplasm]. Tempol 1-O-Glucuronide And 4-O-Glucoside diffusion extracellular to periplasm, no gene assigned.
- H+ [periplasm] + Tempol 1-O-Glucuronide And 4-O-Glucoside [periplasm] -> H+ [cytosol] + Tempol 1-O-Glucuronide And 4-O-Glucoside [cytosol]. Glucuronate transport in via proton symport Tempol 1-O-Glucuronide And 4-O-Glucoside, periplasmatic, no gene assigned.
- Tempol 4-O-Glucuronide [extracellular space] <-> Tempol 4-O-Glucuronide [periplasm]. Tempol 4-O-Glucuronide diffusion extracellular to periplasm, no gene assigned.
- H+ [periplasm] + Tempol 4-O-Glucuronide [periplasm] -> H+ [cytosol] + Tempol 4-O-Glucuronide [cytosol]. Glucuronate transport in via proton symport Tempol 4-O-Glucuronide, periplasmatic, no gene assigned.
- Tempol 4-O-Glucoside [cytosol] -> Tempol 4-O-Glucoside [periplasm]. beta-glucuronidase reaction product export Tempol 4-O-Glucoside, periplasmatic, no gene assigned.
- Tempol 4-O-Glucoside [extracellular space] <-> Tempol 4-O-Glucoside [periplasm]. Tempol 4-O-Glucoside diffusion extracellular to periplasm, no gene assigned.
- Trehalose [extracellular space] <-> Trehalose [periplasm]. Trehalose diffusion extracellular to periplasm, no gene assigned.
- Phosphoenolpyruvate [cytosol] + Trehalose [periplasm] -> Pyruvate [cytosol] + alpha,alpha-Trehalose 6-phosphate [cytosol]. trehalose transport via PEP:Pyr PTS, periplasmatic (EC 2.7.1.69), no gene assigned.
- L-tryptophan [extracellular space] <-> L-tryptophan [periplasm]. L-tryptophan diffusion extracellular to periplasm, no gene assigned.
- H+ [periplasm] + L-tryptophan [periplasm] <-> H+ [cytosol] + L-tryptophan [cytosol]. L-tryptophan reversible transport via proton symport, periplasmatic, no gene assigned.
- thiomethyl-sulphoxide-acetaminophen-glucuronide [extracellular space] <-> thiomethyl-sulphoxide-acetaminophen-glucuronide [periplasm]. thiomethyl-sulphoxide-acetaminophen-glucuronide diffusion extracellular to periplasm, no gene assigned.
- H+ [periplasm] + thiomethyl-sulphoxide-acetaminophen-glucuronide [periplasm] -> H+ [cytosol] + thiomethyl-sulphoxide-acetaminophen-glucuronide [cytosol]. Glucuronate transport in via proton symport thiomethyl-sulphoxide-acetaminophen-glucuronide, periplasmatic, no gene assigned.
- thiosulfate(2-) [extracellular space] <-> thiosulfate(2-) [periplasm]. thiosulfate(2-) diffusion extracellular to periplasm, no gene assigned.
- ATP [cytosol] + H2O [cytosol] + thiosulfate(2-) [periplasm] -> ADP [cytosol] + H+ [cytosol] + phosphate [cytosol] + thiosulfate(2-) [cytosol]. thiosulfate transport via ABC system, periplasmatic (EC 3.6.3.25), no gene assigned.
- tetradecanoate (n-C14:0) [extracellular space] <-> tetradecanoate (n-C14:0) [periplasm]. tetradecanoate (n-C14:0) diffusion extracellular to periplasm, no gene assigned.
- H+ [periplasm] + tetradecanoate (n-C14:0) [periplasm] -> H+ [cytosol] + tetradecanoate (n-C14:0) [cytosol]. Tetradecanoate transport via proton symport, periplasmatic, no gene assigned.
- L-tyrosine [extracellular space] <-> L-tyrosine [periplasm]. L-tyrosine diffusion extracellular to periplasm, no gene assigned.
- H+ [periplasm] + L-tyrosine [periplasm] <-> H+ [cytosol] + L-tyrosine [cytosol]. L-tyrosine reversible transport via proton symport, periplasmatic, no gene assigned.
- uracil [extracellular space] <-> uracil [periplasm]. uracil diffusion extracellular to periplasm, no gene assigned.
- H+ [periplasm] + uracil [periplasm] -> H+ [cytosol] + uracil [cytosol]. uracil transport in via proton symport, periplasmatic, no gene assigned.
- Uridine [extracellular space] <-> Uridine [periplasm]. Uridine diffusion extracellular to periplasm, no gene assigned.
- H+ [periplasm] + Uridine [periplasm] <-> H+ [cytosol] + Uridine [cytosol]. Uridine Transport in via Proton Symport Reversible, periplasmatic, no gene assigned.
- Sodium [periplasm] + Uridine [periplasm] -> Sodium [cytosol] + Uridine [cytosol]. Uridine Transport in via Sodium Symport, periplasmatic, no gene assigned.
- L-valine [extracellular space] <-> L-valine [periplasm]. L-valine diffusion extracellular to periplasm, no gene assigned.
- ATP [cytosol] + H2O [cytosol] + L-valine [periplasm] -> ADP [cytosol] + H+ [cytosol] + phosphate [cytosol] + L-valine [cytosol]. L-valine transport via ABC system, periplasmatic, no gene assigned.
- H+ [periplasm] + L-valine [periplasm] <-> H+ [cytosol] + L-valine [cytosol]. L-valine reversible transport via proton symport, periplasmatic, no gene assigned.
- Xanthine [extracellular space] <-> Xanthine [periplasm]. Xanthine diffusion extracellular to periplasm, no gene assigned.
- H+ [periplasm] + Xanthine [periplasm] -> H+ [cytosol] + Xanthine [cytosol]. xanthine transport in via proton symport, periplasmatic, no gene assigned.
- xanthosine [extracellular space] <-> xanthosine [periplasm]. xanthosine diffusion extracellular to periplasm, no gene assigned.
- H+ [periplasm] + xanthosine [periplasm] <-> H+ [cytosol] + xanthosine [cytosol]. Xanthosine transport via proton symport (periplasm), periplasmatic, no gene assigned.
- aldehydo-D-xylose [extracellular space] <-> aldehydo-D-xylose [periplasm]. aldehydo-D-xylose diffusion extracellular to periplasm, no gene assigned.
- ATP [cytosol] + H2O [cytosol] + aldehydo-D-xylose [periplasm] -> ADP [cytosol] + H+ [cytosol] + phosphate [cytosol] + aldehydo-D-xylose [cytosol]. D-xylose transport via ABC system, periplasmatic, no gene assigned.
- aldehydo-D-xylose [periplasm] <-> aldehydo-D-xylose [cytosol]. D-Xylose Reversible Transport, periplasmatic, no gene assigned.
- Zinc [extracellular space] <-> Zinc [periplasm]. Zinc diffusion extracellular to periplasm, no gene assigned.
- ATP [cytosol] + H2O [cytosol] + Zinc [periplasm] -> ADP [cytosol] + H+ [cytosol] + phosphate [cytosol] + Zinc [cytosol]. zinc transport via ABC system, periplasmatic (EC 3.6.3.5), no gene assigned.

Subsystem: Transport, periplasmatic